# Cardiolipin Biosynthesis CL(15:0/i-16:0/i-21:0/a-25:0) (SMP0301163)

Organism: Mus musculus
Category: Metabolite Pathway / Metabolic

## Reactions among these elements
1. Dihydroxyacetone phosphate + NADH => Glycerol 3-phosphate + NAD; catalysed by Glycerol-3-phosphate dehydrogenase [NAD(+)], cytoplasmic (Gpd1)
2. CDP-DG(15:0/15:0) + Glycerol 3-phosphate => PGP(15:0/15:0) + Cytidine monophosphate; catalysed by CDP-diacylglycerol--glycerol-3-phosphate 3-phosphatidyltransferase, mitochondrial

## Proteins
Glycerol-3-phosphate dehydrogenase [NAD(+)], cytoplasmic (Gpd1, P13707); Glycerol-3-phosphate dehydrogenase [NAD(+)], cytoplasmic (Gpd1, Q5DTS5); 1-Acyl-sn-glycerol-3-phosphate acyltransferase epsilon (Agpat5, Q9D1E8); 1-acyl-sn-glycerol-3-phosphate acyltransferase epsilon (Agpat5, Q8CGN6); Phosphatidate cytidylyltransferase 2 (Cds2, Q99L43); Phosphatidate cytidylyltransferase 2 (Cds2, Q6NSU1); CDP-diacylglycerol--glycerol-3-phosphate 3-phosphatidyltransferase, mitochondrial (Pgs1, Q8BHF7); CDP-diacylglycerol--glycerol-3-phosphate 3-phosphatidyltransferase, mitochondrial (Pgs1, Q8R4R7); Phosphatidylglycerophosphatase and protein-tyrosine phosphatase 1 (Ptpmt1, Q66GT5); Phosphatidylglycerophosphatase and protein-tyrosine phosphatase 1 (Ptpmt1, Q9D622); Glycerol-3-phosphate acyltransferase; Cardiolipin synthase

## Genes in the diagram
Gpam, Crls1

## Metabolites
CDP-DG(15:0/15:0); Coenzyme A; Cytidine monophosphate; Cytidine triphosphate; Dihydroxyacetone phosphate; Glycerol 3-phosphate; Hydrogen Ion; LysoPA(15:0/0:0); NAD; NADH; Oleoyl-CoA; PA(15:0/15:0); PG(16:0/16:0); PGP(15:0/15:0); Phosphate; Pyrophosphate; Tetradecanoyl-CoA ; Water

## Description
Cardiolipin (CL) is an important component of the inner mitochondrial membrane where it constitutes about 20% of the total lipid composition. It is essential for the optimal function of numerous enzymes that are involved in mitochondrial energy metabolism (Wikipedia). Cardiolipin biosynthesis occurs mainly in the mitochondria, but there also exists an alternative synthesis route for CDP-diacylglycerol that takes place in the endoplasmic reticulum. This second route may supplement this pathway. All membrane-localized enzymes are coloured dark green in the image. First, dihydroxyacetone phosphate (or glycerone phosphate) from glycolysis is used by the cytosolic enzyme glycerol-3-phosphate dehydrogenase [NAD(+)] to synthesize sn-glycerol 3-phosphate. Second, the mitochondrial outer membrane enzyme glycerol-3-phosphate acyltransferase esterifies an acyl-group to the sn-1 position of sn-glycerol 3-phosphate to form 1-acyl-sn-glycerol 3-phosphate (lysophosphatidic acid or LPA). Third, the enzyme 1-acyl-sn-glycerol-3-phosphate acyltransferase converts LPA into phosphatidic acid (PA or 1,2-diacyl-sn-glycerol 3-phosphate) by esterifying an acyl-group to the sn-2 position of the glycerol backbone. PA is then transferred to the inner mitochondrial membrane to continue cardiolipin synthesis. Fourth, magnesium-dependent phosphatidate cytidylyltransferase catalyzes the conversion of PA into CDP-diacylglycerol. Fifth, CDP-diacylglycerol--glycerol-3-phosphate 3-phosphatidyltransferase synthesizes phosphatidylglycerophosphate (PGP). Sixth, phosphatidylglycerophosphatase and protein-tyrosine phosphatase dephosphorylates PGP to form phosphatidylglycerol (PG). Last, cardiolipin synthase catalyzes the synthesis of cardiolipin by transferring a phosphatidyl group from a second CDP-diacylglycerol to PG. It requires a divalent metal cation cofactor.

## References
PMID 3027100, PMID 3755721, PMID 3015943, PMID 1721057, PMID 16682971, PMID 16141072